Riboflavin metabolism in Gardnerella vaginalis
Subsystem of 2702.327 (emmamglass/Gardnerella_Pangenome), a genome-scale metabolic model of Gardnerella vaginalis. It holds 4 reactions and 3 genes.
The model file names no subsystems; reactions are grouped by the subsystem or pathway that their identifiers have in BiGG, VMH, KEGG or MetaCyc, so a group may be only a fragment of its pathway.
The model names genes by KEGG entries, such as sbr:SY1_23010. These are probably homologs, not this organism's own genes.

1. ATP:riboflavin 5'-phosphotransferase, EC 2.7.1.26
   Riboflavin + ATP ⇌ ADP + FMN  (cytosol)
   Genes: sbr:SY1_23010 or gvh:HMPREF9231_1208

2. ATP:FMN adenylyltransferase, EC 2.7.7.2
   ATP + FMN → FAD + PPi  (cytosol)
   Genes: sbr:SY1_23010 or gvh:HMPREF9231_1208

3. 5-amino-6-(5-phosphoribitylamino)uracil phosphatase, EC 3.1.3.-, 3.1.3.104
   5-Amino-6--5-phosphoribitylaminouracil + H2O → 4--1-D-Ribitylamino-5-aminouracil + Phosphate  (cytosol)
   Genes: clt:CM240_0372

4. FAD nucleotidohydrolase, EC 3.6.1.18, 3.6.1.9
   FAD + H2O → FMN + AMP + 2 H+  (cytosol)

Genes: sbr:SY1_23010, gvh:HMPREF9231_1208, clt:CM240_0372